One subsystem of jmc_AM1_KO_renamed (jeremymchacon/comets_protocols), a genome-scale metabolic model of an organism or community that the file does not name: 14 reactions.
The model file names no subsystems; reactions are grouped by the subsystem or pathway that their identifiers have in BiGG, VMH, KEGG or MetaCyc, so a group may be only a fragment of its pathway.

- 5-Amino-1-(5-Phospho-D-ribosyl)imidazole-4-carboxamide + 10-Formyltetrahydrofolate <-> 5-Formamido-1-(5-phospho-D-ribosyl)imidazole-4-carboxamide + 5,6,7,8-Tetrahydrofolate in the cytosol. Phosphoribosylaminoimidazolecarboxamide formyltransferase (EC 2.1.2.3), no gene assigned.
- H2O + IMP C10H11N4O8P <-> 5-Formamido-1-(5-phospho-D-ribosyl)imidazole-4-carboxamide in the cytosol. IMP cyclohydrolase (EC 2.1.2.3, 3.5.4.10), no gene assigned.
- N1-(5-Phospho-D-ribosyl)glycinamide + 10-Formyltetrahydrofolate <-> N2-Formyl-N1-(5-phospho-D-ribosyl)glycinamide + H+ + 5,6,7,8-Tetrahydrofolate in the cytosol. Phosphoribosylglycinamide formyltransferase (EC 2.1.2.2), no gene assigned.
- ATP C10H12N5O13P3 + N2-Formyl-N1-(5-phospho-D-ribosyl)glycinamide + gln-L + H2O -> ADP C10H12N5O10P2 + 2-(Formamido)-N1-(5-phospho-D-ribosyl)acetamidine + glu-L + 2 H+ + Phosphate in the cytosol. Phosphoribosylformylglycinamidine synthase (EC 6.3.5.3), no gene assigned.
- 2-(Formamido)-N1-(5-phospho-D-ribosyl)acetamidine + ATP C10H12N5O13P3 -> ADP C10H12N5O10P2 + 5-amino-1-(5-phospho-D-ribosyl)imidazole + H+ + Phosphate in the cytosol. Phosphoribosylaminoimidazole synthase (EC 6.3.3.1), no gene assigned.
- ATP C10H12N5O13P3 + gln-L + H2O + UTP C9H11N2O15P3 -> ADP C10H12N5O10P2 + CTP C9H12N3O14P3 + glu-L + 2 H+ + Phosphate in the cytosol. CTP synthase (glutamine) (EC 6.3.4.2), no gene assigned.
- IMP C10H11N4O8P + asp-L + GTP C10H12N5O14P3 -> N6-(1,2-Dicarboxyethyl)-AMP + GDP C10H12N5O11P2 + 2 H+ + Phosphate in the cytosol. Adenylosuccinate synthase (EC 6.3.4.4), no gene assigned.
- asp-L + Carbamoyl phosphate -> N-Carbamoyl-L-aspartate + H+ + Phosphate in the cytosol. Aspartate carbamoyltransferase (EC 2.1.3.2), no gene assigned.
- (S)-Dihydroorotate + H2O <-> N-Carbamoyl-L-aspartate + H+ in the cytosol. Dihydroorotase (EC 3.5.2.3), no gene assigned.
- Orotidine 5'-phosphate + H+ -> CO2 + UMP C9H11N2O9P in the cytosol. Orotidine-5'-phosphate decarboxylase (EC 4.1.1.23), no gene assigned.
- H2O + IMP C10H11N4O8P + NAD+ -> H+ + NADH + Xanthosine 5'-phosphate in the cytosol. IMP dehydrogenase (EC 1.1.1.205), no gene assigned.
- Xanthosine 5'-phosphate + ATP C10H12N5O13P3 + gln-L + H2O -> AMP C10H12N5O7P + glu-L + GMP C10H12N5O8P + 2 H+ + Diphosphate in the cytosol. GMP synthase (EC 6.3.5.2), no gene assigned.
- Orotidine 5'-phosphate + Diphosphate <-> Orotate C5H3N2O4 + 5-Phospho-alpha-D-ribose 1-diphosphate in the cytosol. Orotate phosphoribosyltransferase (EC 2.4.2.10), no gene assigned.
- gln-L + H2O + 5-Phospho-alpha-D-ribose 1-diphosphate -> glu-L + Diphosphate + 5-Phospho-beta-D-ribosylamine in the cytosol. Glutamine phosphoribosyldiphosphate amidotransferase (EC 2.4.2.14), no gene assigned.

Subsystem: Purine and Pyrimidine Biosynthesis